Sulfur cycle - Methanothrix harundinacea
KEGG pathway mhi01320
Organism: Methanothrix harundinacea (Prokaryotes > Archaea > Methanobacteriota > Methanothrix)
Derived from the reference map by orthology, which does not show that the pathway is active here.
Class: Pathway map

Reactions
  Adenylyl sulfate => 3'-Phosphoadenylyl sulfate. ATP + Adenylyl sulfate <=> ADP + 3'-Phosphoadenylyl sulfate (R00509, EC 2.7.1.25). Catalysed by adenylylsulfate kinase: Mhar_1239.
